Pathway: 2-Oxocarboxylic acid metabolism - Alteromonas australica DE170
KEGG pathway aaus01210
Organism: Alteromonas australica DE170 (Prokaryotes > Bacteria > other Gammaproteobacteria > Alteromonas)
Genes are placed on KEGG's reference pathway by orthology. The organism may not use every step.
Class: Pathway map

## Citrate cycle, first carbon oxidation, oxaloacetate => 2-oxoglutarate (module M00010, complete in this genome)
1) Oxaloacetate + Acetyl-CoA => Citrate. Citrate + CoA <=> Acetyl-CoA + H2O + Oxaloacetate (R00351, EC 2.3.3.1, 2.3.3.5). Catalysed by citrate synthase: gltA (EP12_09705); 2-methylcitrate synthase: EP12_15475.
2) Citrate => Isocitrate. Citrate <=> cis-Aconitate + H2O (R01325, EC 4.2.1.3). Catalysed by aconitate hydratase: acnA (EP12_02030); aconitate hydratase 2 / 2-methylisocitrate dehydratase: EP12_03700, EP12_03715. Then: Isocitrate <=> cis-Aconitate + H2O (R01900, EC 4.2.1.3). Catalysed by aconitate hydratase: acnA; aconitate hydratase 2 / 2-methylisocitrate dehydratase: EP12_03700, EP12_03715. Alternatively: Citrate <=> Isocitrate (R01324, EC 4.2.1.3). Catalysed by aconitate hydratase: acnA; aconitate hydratase 2 / 2-methylisocitrate dehydratase: EP12_03700, EP12_03715.
3) Isocitrate => 2-Oxoglutarate. Isocitrate + NADP+ <=> Oxalosuccinate + NADPH + H+ (R01899, EC 1.1.1.42). Catalysed by isocitrate dehydrogenase: EP12_09220. Then: Oxalosuccinate <=> 2-Oxoglutarate + CO2 (R00268, EC 1.1.1.42). Catalysed by isocitrate dehydrogenase: EP12_09220. Alternatively: Isocitrate + NADP+ <=> 2-Oxoglutarate + CO2 + NADPH + H+ (R00267, EC 1.1.1.42). Catalysed by isocitrate dehydrogenase: EP12_09220. Alternatively: Isocitrate + NAD+ <=> 2-Oxoglutarate + CO2 + NADH + H+ (R00709, EC 1.1.1.41). Catalysed by isocitrate dehydrogenase (NAD+): EP12_04695.

## Leucine biosynthesis, 2-oxoisovalerate => 2-oxoisocaproate (module M00432, complete in this genome)
1) 3-Methyl-2-oxobutanoic acid + Acetyl-CoA => alpha-Isopropylmalate. alpha-Isopropylmalate + CoA <=> Acetyl-CoA + 3-Methyl-2-oxobutanoic acid + H2O (R01213, EC 2.3.3.13). Catalysed by 2-isopropylmalate synthase: EP12_04510.
2) alpha-Isopropylmalate => (2R,3S)-3-Isopropylmalate. alpha-Isopropylmalate <=> 2-Isopropylmaleate + H2O (R03968, EC 4.2.1.33). Catalysed by 3-isopropylmalate/(R)-2-methylmalate dehydratase large subunit: EP12_04500; 3-isopropylmalate/(R)-2-methylmalate dehydratase small subunit: leuD (EP12_04495). Then: (2R,3S)-3-Isopropylmalate <=> 2-Isopropylmaleate + H2O (R04001, EC 4.2.1.33). Catalysed by 3-isopropylmalate/(R)-2-methylmalate dehydratase large subunit: EP12_04500; 3-isopropylmalate/(R)-2-methylmalate dehydratase small subunit: leuD.
3) (2R,3S)-3-Isopropylmalate => 4-Methyl-2-oxopentanoate. (2R,3S)-3-Isopropylmalate + NAD+ <=> (2S)-2-Isopropyl-3-oxosuccinate + NADH + H+ (R04426, EC 1.1.1.85). Catalysed by 3-isopropylmalate dehydrogenase: EP12_04505. Then: 4-Methyl-2-oxopentanoate + CO2 <=> (2S)-2-Isopropyl-3-oxosuccinate (R01652). Non-enzymatic.

## Ornithine biosynthesis, glutamate => ornithine (module M00028, partly present)
1) L-Glutamate => N-Acetyl-L-glutamate. Acetyl-CoA + L-Glutamate <=> CoA + N-Acetyl-L-glutamate (R00259, EC 2.3.1.1). Catalysed by amino-acid N-acetyltransferase: EP12_02420.
2) N-Acetyl-L-glutamate => N-Acetyl-L-glutamate 5-phosphate. ATP + N-Acetyl-L-glutamate <=> ADP + N-Acetyl-L-glutamate 5-phosphate (R02649, EC 2.7.2.8). Catalysed by acetylglutamate kinase: EP12_02440.
3) N-Acetyl-L-glutamate 5-phosphate => N-Acetyl-L-glutamate 5-semialdehyde. N-Acetyl-L-glutamate 5-semialdehyde + Orthophosphate + NADP+ <=> N-Acetyl-L-glutamate 5-phosphate + NADPH + H+ (R03443, EC 1.2.1.38). Catalysed by N-acetyl-gamma-glutamyl-phosphate reductase: EP12_02445.
4) N-Acetyl-L-glutamate 5-semialdehyde => N-Acetylornithine. N-Acetylornithine + 2-Oxoglutarate <=> N-Acetyl-L-glutamate 5-semialdehyde + L-Glutamate (R02283, EC 2.6.1.11). Catalysed by acetylornithine/N-succinyldiaminopimelate aminotransferase: EP12_02290.
5) N-Acetylornithine => L-Ornithine. Reaction R00669 or R02282. No gene is listed for this step.

## Isoleucine biosynthesis, pyruvate => 2-oxobutanoate (module M00535, partly present)
1) Pyruvate => (R)-2-Methylmalate. Reaction R07399. No gene is listed for this step.
2) (R)-2-Methylmalate => 2-Methylmaleate. (R)-2-Methylmalate <=> 2-Methylmaleate + H2O (R03896, EC 4.2.1.35). Catalysed by 3-isopropylmalate/(R)-2-methylmalate dehydratase large subunit: EP12_04500; 3-isopropylmalate/(R)-2-methylmalate dehydratase small subunit: leuD.
3) 2-Methylmaleate => D-erythro-3-Methylmalate. 2-Methylmaleate + H2O <=> D-erythro-3-Methylmalate (R03898, EC 4.2.1.35). Catalysed by 3-isopropylmalate/(R)-2-methylmalate dehydratase large subunit: EP12_04500; 3-isopropylmalate/(R)-2-methylmalate dehydratase small subunit: leuD.
4) D-erythro-3-Methylmalate => 2-Oxobutanoate. 2-Oxobutanoate + CO2 + NADH + H+ <=> D-erythro-3-Methylmalate + NAD+ (R00994, EC 1.1.1.85). Catalysed by 3-isopropylmalate dehydrogenase: EP12_04505.

## Further reactions
* Pyruvate => (S)-2-Acetolactate. (S)-2-Acetolactate + CO2 <=> 2 Pyruvate (R00226, EC 2.2.1.6). Catalysed by acetolactate synthase I/II/III large subunit: EP12_02595; acetolactate synthase I/III small subunit: ilvH (EP12_02600).
* 3-Methyl-2-oxobutanoic acid <=> L-Valine. L-Valine + 2-Oxoglutarate <=> 3-Methyl-2-oxobutanoic acid + L-Glutamate (R01214, EC 2.6.1.42). Catalysed by branched-chain amino acid aminotransferase: EP12_18895.
* 2-Oxobutanoate => (S)-2-Aceto-2-hydroxybutanoate. Pyruvate + 2-Oxobutanoate <=> (S)-2-Aceto-2-hydroxybutanoate + CO2 (R08648, EC 2.2.1.6). Catalysed by acetolactate synthase I/II/III large subunit: EP12_02595; acetolactate synthase I/III small subunit: ilvH.
* (S)-3-Methyl-2-oxopentanoic acid <=> L-Isoleucine. L-Isoleucine + 2-Oxoglutarate <=> (S)-3-Methyl-2-oxopentanoic acid + L-Glutamate (R02199, EC 2.6.1.42). Catalysed by branched-chain amino acid aminotransferase: EP12_18895.
* L-Aspartate => 4-Phospho-L-aspartate. ATP + L-Aspartate <=> ADP + 4-Phospho-L-aspartate (R00480, EC 2.7.2.4). Catalysed by aspartate kinase: EP12_03725.
* 4-Phospho-L-aspartate => L-Aspartate 4-semialdehyde. L-Aspartate 4-semialdehyde + Orthophosphate + NADP+ <=> 4-Phospho-L-aspartate + NADPH + H+ (R02291, EC 1.2.1.11). Catalysed by aspartate-semialdehyde dehydrogenase: EP12_06980.
* Links 2-Oxoglutarate + L-Phenylalanine and L-Glutamate + Phenylpyruvate. L-Phenylalanine + 2-Oxoglutarate <=> Phenylpyruvate + L-Glutamate (R00694, EC 2.6.1.1). Catalysed by aspartate aminotransferase: EP12_11520.
* Links 2-Oxoglutarate + L-Tyrosine and L-Glutamate + 3-(4-Hydroxyphenyl)pyruvate. L-Tyrosine + 2-Oxoglutarate <=> 3-(4-Hydroxyphenyl)pyruvate + L-Glutamate (R00734, EC 2.6.1.1). Catalysed by aspartate aminotransferase: EP12_11520.
* 2-Oxoglutarate => Succinyl-CoA. 2-Oxoglutarate + CoA + NAD+ <=> Succinyl-CoA + CO2 + NADH + H+ (R08549, EC 1.2.1.105). Catalysed by 2-oxoglutarate dehydrogenase E1 component: EP12_09730; dihydrolipoyl dehydrogenase: EP12_14860; 2-oxoglutarate dehydrogenase E2 component (dihydrolipoamide succinyltransferase): EP12_09735.
* 2-Oxoadipate => Glutaryl-CoA. 2-Oxoadipate + CoA + NAD+ <=> Glutaryl-CoA + CO2 + NADH + H+ (R01933, EC 1.2.1.-). Catalysed by dihydrolipoyl dehydrogenase: EP12_14860; 2-oxoglutarate dehydrogenase E2 component (dihydrolipoamide succinyltransferase): EP12_09735.
* Pyruvate => Acetyl-CoA. Pyruvate + CoA + NAD+ <=> Acetyl-CoA + CO2 + NADH + H+ (R00209, EC 1.2.1.104). Catalysed by pyruvate dehydrogenase E1 component: aceE (EP12_14870); dihydrolipoyl dehydrogenase: EP12_14860; pyruvate dehydrogenase E2 component (dihydrolipoyllysine-residue acetyltransferase): aceF (EP12_14865).
* 3-Methyl-2-oxobutanoic acid => 2-Methylpropanoyl-CoA. 3-Methyl-2-oxobutanoic acid + CoA + NAD+ <=> 2-Methylpropanoyl-CoA + CO2 + NADH + H+ (R01210, EC 1.2.1.25). Catalysed by 2-oxoisovalerate dehydrogenase E1 component subunit alpha: EP12_10195; 2-oxoisovalerate dehydrogenase E1 component subunit beta: EP12_10200; dihydrolipoyl dehydrogenase: EP12_14860; 2-oxoisovalerate dehydrogenase E2 component (dihydrolipoyl transacylase): EP12_10205.
* 2-Oxobutanoate <=> (S)-2-Aminobutanoate. (S)-2-Aminobutanoate + 2-Oxoglutarate <=> 2-Oxobutanoate + L-Glutamate (R10991, EC 2.6.1.42). Catalysed by branched-chain amino acid aminotransferase: EP12_18895.
* (S)-3-Methyl-2-oxopentanoic acid => (S)-2-Methylbutanoyl-CoA. (S)-3-Methyl-2-oxopentanoic acid + CoA + NAD+ <=> (S)-2-Methylbutanoyl-CoA + CO2 + NADH + H+ (R03171, EC 1.2.1.25). Catalysed by 2-oxoisovalerate dehydrogenase E1 component subunit alpha: EP12_10195; 2-oxoisovalerate dehydrogenase E1 component subunit beta: EP12_10200; dihydrolipoyl dehydrogenase: EP12_14860; 2-oxoisovalerate dehydrogenase E2 component (dihydrolipoyl transacylase): EP12_10205.
* Oxaloacetate <=> L-Aspartate. L-Aspartate + 2-Oxoglutarate <=> Oxaloacetate + L-Glutamate (R00355, EC 2.6.1.1). Catalysed by aspartate aminotransferase: EP12_11520.
* alpha-Isopropylmalate => (2R,3S)-3-Isopropylmalate. (2R,3S)-3-Isopropylmalate <=> alpha-Isopropylmalate (R10170, EC 4.2.1.33). Catalysed by 3-isopropylmalate/(R)-2-methylmalate dehydratase large subunit: EP12_04500; 3-isopropylmalate/(R)-2-methylmalate dehydratase small subunit: leuD.
* (2R,3S)-3-Isopropylmalate => 4-Methyl-2-oxopentanoate. (2R,3S)-3-Isopropylmalate + NAD+ <=> 4-Methyl-2-oxopentanoate + CO2 + NADH + H+ (R10052, EC 1.1.1.85). Catalysed by 3-isopropylmalate dehydrogenase: EP12_04505.
* 4-Methyl-2-oxopentanoate <=> L-Leucine. L-Leucine + 2-Oxoglutarate <=> 4-Methyl-2-oxopentanoate + L-Glutamate (R01090, EC 2.6.1.42). Catalysed by branched-chain amino acid aminotransferase: EP12_18895.
* 4-Methyl-2-oxopentanoate => 3-Methylbutanoyl-CoA. 4-Methyl-2-oxopentanoate + CoA + NAD+ <=> 3-Methylbutanoyl-CoA + CO2 + NADH + H+ (R01651, EC 1.2.1.25). Catalysed by 2-oxoisovalerate dehydrogenase E1 component subunit alpha: EP12_10195; 2-oxoisovalerate dehydrogenase E1 component subunit beta: EP12_10200; dihydrolipoyl dehydrogenase: EP12_14860; 2-oxoisovalerate dehydrogenase E2 component (dihydrolipoyl transacylase): EP12_10205.
* L-Alanine <=> Pyruvate. L-Alanine + Glyoxylate <=> Pyruvate + Glycine (R00369, EC 2.6.1.44). Catalysed by alanine-glyoxylate transaminase / serine-glyoxylate transaminase / serine-pyruvate transaminase: EP12_10230.
* 2-(2'-Methylthio)ethylmalic acid <=> 3-(2'-Methylthio)ethylmalic acid (R08620, EC 4.2.1.170). Catalysed by 3-isopropylmalate/(R)-2-methylmalate dehydratase large subunit: EP12_04500.
* Links 2-Oxo-5-methylthiopentanoic acid and Homomethionine. 2-Oxo-5-methylthiopentanoic acid + L-Amino acid <=> Homomethionine + 2-Oxo acid (R08622, EC 2.6.1.-). Catalysed by branched-chain amino acid aminotransferase: EP12_18895.
* 2-(3'-Methylthio)propylmalic acid <=> 3-(3'-Methylthio)propylmalic acid (R08624, EC 4.2.1.170). Catalysed by 3-isopropylmalate/(R)-2-methylmalate dehydratase large subunit: EP12_04500.
* Links 2-Oxo-6-methylthiohexanoic acid and Dihomomethionine. 2-Oxo-6-methylthiohexanoic acid + L-Amino acid <=> Dihomomethionine + 2-Oxo acid (R08626, EC 2.6.1.-). Catalysed by branched-chain amino acid aminotransferase: EP12_18895.
* 2-(4'-Methylthio)butylmalic acid <=> 3-(4'-Methylthio)butylmalic acid (R08628, EC 4.2.1.170). Catalysed by 3-isopropylmalate/(R)-2-methylmalate dehydratase large subunit: EP12_04500.
* 2-(5'-Methylthio)pentylmalic acid <=> 3-(5'-Methylthio)pentylmalic acid (R08634, EC 4.2.1.170). Catalysed by 3-isopropylmalate/(R)-2-methylmalate dehydratase large subunit: EP12_04500.
* 2-(6'-Methylthio)hexylmalic acid <=> 3-(6'-Methylthio)hexylmalic acid (R08641, EC 4.2.1.170). Catalysed by 3-isopropylmalate/(R)-2-methylmalate dehydratase large subunit: EP12_04500.
* 2-(7'-Methylthio)heptylmalic acid <=> 3-(7'-Methylthio)heptylmalic acid (R08645, EC 4.2.1.170). Catalysed by 3-isopropylmalate/(R)-2-methylmalate dehydratase large subunit: EP12_04500.

## Modules complete in this genome
* Citrate cycle, first carbon oxidation, oxaloacetate => 2-oxoglutarate (M00010)
* Citrate cycle, second carbon oxidation, 2-oxoglutarate => oxaloacetate (M00011)
* Leucine biosynthesis, 2-oxoisovalerate => 2-oxoisocaproate (M00432)
* Pyruvate oxidation, pyruvate => acetyl-CoA (M00307)
